One subsystem of Path2Models BMID000000140292, a genome-scale metabolic model of Monodelphis domestica: 23 reactions and 12 genes.
The model assigns no subsystems; reactions are grouped by the KEGG pathway of their KEGG reaction, so a group may be only a fragment of its pathway. Arrows are two-way because the pipeline did not curate directions.

1. dihydrofolate:NADP+ oxidoreductase, EC 1.5.1.3
   H(+) + NADPH + folate <=> dihydrofolate(2-) + NADP(+)  (intracellular)
   Genes: DHFR

2. 5,6,7,8-tetrahydrofolate:NAD+ oxidoreductase, EC 1.5.1.3
   H(+) + NADH(2-) + dihydrofolate(2-) <=> (6S)-5,6,7,8-tetrahydrofolate + NAD(+)  (intracellular)
   Genes: DHFR

3. dihydrofolate:NAD+ oxidoreductase, EC 1.5.1.3
   H(+) + NADH(2-) + folate <=> dihydrofolate(2-) + NAD(+)  (intracellular)
   Genes: DHFR

4. 5,6,7,8-tetrahydrofolate:NADP+ oxidoreductase, EC 1.5.1.3
   H(+) + dihydrofolate(2-) + NADPH <=> NADP(+) + (6S)-5,6,7,8-tetrahydrofolate  (intracellular)
   Genes: DHFR

5. 5,6,7,8-tetrahydrofolate:NADP+ oxidoreductase, EC 1.5.1.3
   2 H(+) + 2 NADPH + folate <=> 2 NADP(+) + (6S)-5,6,7,8-tetrahydrofolate  (intracellular)
   Genes: DHFR

6. 6-Lactoyl-5,6,7,8-tetrahydropterin:NADP+ 2'-oxidoreductase, EC 1.1.1.153, 1.1.1.220
   H(+) + 6-pyruvoyl-5,6,7,8-tetrahydropterin + NADPH <=> 6-lactoyl-5,6,7,8-tetrahydropterin + NADP(+)  (intracellular)
   Genes: LOC100010091

7. Tetrahydrobiopterin:NADP+ oxidoreductase, EC 1.1.1.153, 1.1.1.325
   5,6,7,8-tetrahydrobiopterin + NADP(+) <=> H(+) + 6-lactoyl-5,6,7,8-tetrahydropterin + NADPH  (intracellular)
   Genes: LOC100010091

8. 5,6,7,8-tetrahydrobiopterin:NADP+ oxidoreductase, EC 1.14.16.1, 1.5.1.3, 1.5.1.34
   5,6,7,8-tetrahydrobiopterin + NADP(+) <=> H(+) + D-erythro-7,8-dihydrobiopterin + NADPH  (intracellular)
   Genes: QDPR

9. 5,6,7,8-tetrahydrobiopterin:NAD+ oxidoreductase, EC 1.5.1.34
   5,6,7,8-tetrahydrobiopterin + NAD(+) <=> H(+) + NADH(2-) + D-erythro-7,8-dihydrobiopterin  (intracellular)
   Genes: QDPR

10. 5,6,7,8-tetrahydrofolate:NAD+ oxidoreductase, EC 1.5.1.3
   2 H(+) + 2 NADH(2-) + folate <=> (6S)-5,6,7,8-tetrahydrofolate + 2 NAD(+)  (intracellular)
   Genes: DHFR

11. Tetrahydrofolate:L-glutamate gamma-ligase (ADP-forming), EC 6.3.2.17
   ATP + (6S)-5,6,7,8-tetrahydrofolate + L-glutamate <=> a tetrahydrofolate-glutamate + ADP + phosphate  (intracellular)
   Genes: FPGS

12. tetrahydropteroyl-poly-gamma-glutamate gamma-glutamylhydrolase, EC 3.4.19.9
   (6S)-5,6,7,8-tetrahydrofolate + L-glutamate <=> Tetrahydrofolyl-[Glu](n) + H2O  (intracellular)
   Genes: GGH

13. Tetrahydrofolyl-[Glu](n):L-glutamate gamma-ligase (ADP-forming), EC 6.3.2.17
   Tetrahydrofolyl-[Glu](n) + ATP + L-glutamate <=> Tetrahydrofolyl-[Glu](n) + ADP + phosphate  (intracellular)
   Genes: FPGS

14. 7,8-dihydropteroate:L-glutamate ligase (ADP-forming), EC 6.3.2.12, 6.3.2.17
   H(+) + dihydrofolate(2-) + ADP + phosphate <=> ATP + L-glutamate + 7,8-dihydropteroate  (intracellular)
   Genes: FPGS

15. GTP 8,9-hydrolase, EC 3.5.4.16
   H(+) + H2O + GTP <=> Formamidopyrimidine nucleoside triphosphate  (intracellular)
   Genes: GCH1

16. formamidopyrimidine nucleoside triphosphate amidohydrolase, EC 3.5.4.16
   H2O + Formamidopyrimidine nucleoside triphosphate <=> 2 H(+) + formate + triaminopyrimidine triphosphate  (intracellular)
   Genes: GCH1

17. 2,5-Diaminopyrimidine nucleoside triphosphate mutase, EC 3.5.4.16
   H(+) + triaminopyrimidine triphosphate <=> 2,5-Diamino-6-(5'-triphosphoryl-3',4'-trihydroxy-2'-oxopentyl)- amino-4-oxopyrimidine  (intracellular)
   Genes: GCH1

18. 2-Amino-4-hydroxy-6-(erythro-1,2,3-trihydroxypropyl) dihydropteridine triphosphate hydrolase, EC 3.5.4.16
   H(+) + H2O + 7,8-dihydroneopterin 3'-triphosphate(4-) <=> 2,5-Diamino-6-(5'-triphosphoryl-3',4'-trihydroxy-2'-oxopentyl)- amino-4-oxopyrimidine  (intracellular)
   Genes: GCH1

19. GTP 8,9-lyase (cyclic pyranopterin monophosphate-forming), EC 4.1.99.18
   H2O + GTP <=> diphosphate(3-) + cyclic pyranopterin monophosphate hydrate  (intracellular)
   Genes: MOCS1

20. R09395
   cyclic pyranopterin monophosphate hydrate + 2 a sulfur acceptor <=> Molybdopterin  (intracellular)
   Genes: MOCS2

21. 2-Amino-4-hydroxy-6-(erythro-1,2,3-trihydroxypropyl) dihydropteridine triphosphate phosphohydrolase (alkaline optimum), EC 3.1.3.1
   3 H2O + 7,8-dihydroneopterin 3'-triphosphate(4-) <=> 2 H(+) + 3 phosphate + 7,8-dihydroneopterin  (intracellular)
   Genes: LOC100022318 or ALPL or 100031702

22. 2-amino-4-hydroxy-6-(erythro-1,2,3-trihydroxypropyl) dihydropteridine triphosphate lyase, EC 4.2.3.12
   H(+) + triphosphate(4-) + 6-pyruvoyl-5,6,7,8-tetrahydropterin <=> H(+) + 7,8-dihydroneopterin 3'-triphosphate(4-)  (intracellular)
   Genes: PTS

23. 7,8-dihydroneopterin 3'-triphosphate acetaldehyde-lyase (6-carboxy-5,6,7,8-tetrahydropterin and triphosphate-forming), EC 4.1.2.50
   H(+) + H2O + 7,8-dihydroneopterin 3'-triphosphate(4-) <=> 2 H(+) + 6-carboxy-5,6,7,8-tetrahydropterin + triphosphate(4-) + acetaldehyde  (intracellular)
   Genes: PTS

Genes: DHFR, LOC100010091, FPGS, QDPR, GCH1, GGH, LOC100022318, ALPL, 100031702, PTS, MOCS1, MOCS2

Subsystem: Folate biosynthesis